Peptidoglycan biosynthesis in an organism or community that the file does not name
Subsystem of bin7.mdl (vicru93/Community-scale-metabolic-modelling-in-AD), a genome-scale metabolic model of an organism or community that the file does not name. It holds 5 reactions and 6 genes.
The model file names no subsystems; reactions are grouped by the subsystem or pathway that their identifiers have in BiGG, VMH, KEGG or MetaCyc, so a group may be only a fragment of its pathway.

reaction | equation | compartment | EC | gene rule | PMID
rxn03933_c0: UDP-N-acetyl-D-glucosamine:N-acetyl-alpha-D-muramyl(oyl-L-Ala-gamma-D-Glu-L-Lys-D-Ala-D-Ala)-diphosphoundecaprenol 4-beta-N-acetylglucosaminlytransferase | UDP-N-acetylglucosamine + MurAc(oyl-L-Ala-D-gamma-Glu-L-Lys-D-Ala-D-Ala)-diphospho- undecaprenol ⇌ UDP + Undecaprenyl-diphospho-N-acetylmuramoyl-(N-acetylglucosamine)-L-alanyl-gamma-D-glutamyl-L-lysyl-D-alanyl-D-alanine | cytosol | 2.4.1.227 | bin7_SPAdes_re-assembly_contigs.fa_assembly.RAST.CDS.282 and bin7_SPAdes_re-assembly_contigs.fa_assembly.RAST.CDS.282_mRNA | -
rxn03141_c0: UDP-N-acetylmuramoyl-L-alanyl-D-glutamyl-L-lysine:alanyl-D-alanine | ATP + Ala-Ala + UDP-N-acetylmuramoyl-L-alanyl-gamma-D-glutamyl-L-lysine → ADP + Phosphate + H+ + UDPMurAc(oyl-L-Ala-D-gamma-Glu-L-Lys-D-Ala-D-Ala) | cytosol | 6.3.2.10 | bin7_SPAdes_re-assembly_contigs.fa_assembly.RAST.CDS.284 and bin7_SPAdes_re-assembly_contigs.fa_assembly.RAST.CDS.284_mRNA | -
rxn03901_c0: Undecaprenyl-diphosphate phosphohydrolase | H2O + Bactoprenyl diphosphate → Phosphate + 2 H+ + Undecaprenylphosphate | cytosol | 3.6.1.27 | bin7_SPAdes_re-assembly_contigs.fa_assembly.RAST.CDS.394 and bin7_SPAdes_re-assembly_contigs.fa_assembly.RAST.CDS.394_mRNA | -
rxn03904_c0: UDP-N-acetylmuramoyl-L-alanyl-gamma-D-glutamyl-meso-2,6-diaminopimeloyl-D-alanyl-D-alanine:undecaprenyl-phosphate phospho-N-acetylmuramoyl-pentapeptide-transferase | Undecaprenylphosphate + UDP-N-acetylmuramoyl-L-alanyl-D-glutamyl-6-carboxy-L-lysyl-D-alanyl- D-alanine → UMP + Undecaprenyl-diphospho-N-acetylmuramoyl-L-alanyl-D-glutamyl-meso-2-6-diaminopimeloyl-D-alanyl-D-alanine | cytosol | 2.7.8.13 | - | -
rxn03408_c0: UDP-N-acetyl-D-glucosamine:undecaprenyl-diphospho-N-acetylmuramoyl-L-alanyl-gamma-D-glutamyl-meso-2,6-diaminopimeloyl-D-alanyl-D-alanine 4-beta-N-acetylglucosaminlytransferase | UDP-N-acetylglucosamine + Undecaprenyl-diphospho-N-acetylmuramoyl-L-alanyl-D-glutamyl-meso-2-6-diaminopimeloyl-D-alanyl-D-alanine ⇌ UDP + Undecaprenyl-diphospho-N-acetylmuramoyl--N-acetylglucosamine-L-ala-D-glu-meso-2-6-diaminopimeloyl-D-ala-D-ala | cytosol | 2.4.1.227 | bin7_SPAdes_re-assembly_contigs.fa_assembly.RAST.CDS.282 and bin7_SPAdes_re-assembly_contigs.fa_assembly.RAST.CDS.282_mRNA | -

Genes: bin7_SPAdes_re-assembly_contigs.fa_assembly.RAST.CDS.282, bin7_SPAdes_re-assembly_contigs.fa_assembly.RAST.CDS.282_mRNA, bin7_SPAdes_re-assembly_contigs.fa_assembly.RAST.CDS.284, bin7_SPAdes_re-assembly_contigs.fa_assembly.RAST.CDS.284_mRNA, bin7_SPAdes_re-assembly_contigs.fa_assembly.RAST.CDS.394, bin7_SPAdes_re-assembly_contigs.fa_assembly.RAST.CDS.394_mRNA